Glycerophospholipid metabolism in Streptococcus parasanguinis ATCC 15912
Subsystem of EMBL GEMs Streptococcus parasanguinis ATCC 15912, a genome-scale metabolic model of Streptococcus parasanguinis ATCC 15912. It holds 75 reactions and 7 genes.
The model file names no subsystems; reactions are grouped by the subsystem or pathway that their identifiers have in BiGG, VMH, KEGG or MetaCyc, so a group may be only a fragment of its pathway.

1. Acyl-(acyl carrier protein):phosphate acyltransferase (C12:0) (ACPPAT120)
   Dodecanoyl-ACP (n-C12:0ACP) + H+ + Phosphate -> Acyl carrier protein + Dodecanoly-phosphate (n-C12:0)  (cytosol)
   Genes: plsX

2. Acyl-phosphate:glycerol-3-phosphate acyltransferase (C12:0) (APG3PAT120)
   Dodecanoly-phosphate (n-C12:0) + Glycerol 3-phosphate -> 1-dodecanoyl-sn-glycerol 3-phosphate + H+ + Phosphate  (cytosol)
   Genes: plsY

3. 1-tetradecanoyl-sn-glycerol 3-phosphate O-acyltransferase (n-C12:0) (AGPAT120), EC 2.3.1.51
   1-dodecanoyl-sn-glycerol 3-phosphate + Dodecanoyl-ACP (n-C12:0ACP) -> Acyl carrier protein + 1,2-didodecanoyl-sn-glycerol 3-phosphate  (cytosol)

4. CDP-diacylglycerol synthetase (n-C12:0) (DASYN120), EC 2.7.7.41
   CTP + H+ + 1,2-didodecanoyl-sn-glycerol 3-phosphate -> CDP-1,2-didodecanoylglycerol + Diphosphate  (cytosol)
   Genes: HMPREF0833_RS01950

5. Phosphatidylserine syntase (n-C12:0) (PSSA120), EC 2.7.8.8
   CDP-1,2-didodecanoylglycerol + L-Serine -> CMP + H+ + Phosphatidylserine (didodecanoyl, n-C12:0)  (cytosol)

6. Phosphatidylserine decarboxylase (n-C12:0) (PSD120), EC 4.1.1.65
   H+ + Phosphatidylserine (didodecanoyl, n-C12:0) -> CO2 + Phosphatidylethanolamine (didodecanoyl, n-C12:0)  (cytosol)

7. Phosphatidate phosphatase (n-C12:0) (PAPA120)
   H2O + 1,2-didodecanoyl-sn-glycerol 3-phosphate -> 1,2-Diacyl-sn-glycerol (didodecanoyl, n-C12:0) + Phosphate  (cytosol)

8. Diacylglycerol kinase (n-C12:0) (DAGK120)
   1,2-Diacyl-sn-glycerol (didodecanoyl, n-C12:0) + ATP -> ADP + H+ + 1,2-didodecanoyl-sn-glycerol 3-phosphate  (cytosol)
   Genes: HMPREF0833_RS01645 or HMPREF0833_RS04575

9. Acyl-(acyl carrier protein):phosphate acyltransferase (C14:0) (ACPPAT140)
   H+ + Myristoyl-ACP (n-C14:0ACP) + Phosphate -> Acyl carrier protein + Tetradecanoyl-phosphate (n-C14:0)  (cytosol)
   Genes: plsX

10. Acyl-phosphate:glycerol-3-phosphate acyltransferase (C14:0) (APG3PAT140)
   Glycerol 3-phosphate + Tetradecanoyl-phosphate (n-C14:0) -> 1-tetradecanoyl-sn-glycerol 3-phosphate + H+ + Phosphate  (cytosol)
   Genes: plsY

11. 1-tetradecanoyl-sn-glycerol 3-phosphate O-acyltransferase (n-C14:0) (AGPAT140), EC 2.3.1.51
   1-tetradecanoyl-sn-glycerol 3-phosphate + Myristoyl-ACP (n-C14:0ACP) -> Acyl carrier protein + 1,2-ditetradecanoyl-sn-glycerol 3-phosphate  (cytosol)

12. CDP-diacylglycerol synthetase (n-C14:0) (DASYN140), EC 2.7.7.41
   CTP + H+ + 1,2-ditetradecanoyl-sn-glycerol 3-phosphate -> CDP-1,2-ditetradecanoylglycerol + Diphosphate  (cytosol)
   Genes: HMPREF0833_RS01950

13. Phosphatidylserine syntase (n-C14:0) (PSSA140)
   CDP-1,2-ditetradecanoylglycerol + L-Serine -> CMP + H+ + Phosphatidylserine (ditetradecanoyl, n-C14:0)  (cytosol)

14. Phosphatidylserine decarboxylase (n-C14:0) (PSD140)
   H+ + Phosphatidylserine (ditetradecanoyl, n-C14:0) -> CO2 + Phosphatidylethanolamine (ditetradecanoyl, n-C14:0)  (cytosol)

15. Phosphatidate phosphatase (n-C14:0) (PAPA140)
   H2O + 1,2-ditetradecanoyl-sn-glycerol 3-phosphate -> 1,2-Diacyl-sn-glycerol (ditetradecanoyl, n-C14:0) + Phosphate  (cytosol)

16. Diacylglycerol kinase (n-C14:0) (DAGK140)
   1,2-Diacyl-sn-glycerol (ditetradecanoyl, n-C14:0) + ATP -> ADP + H+ + 1,2-ditetradecanoyl-sn-glycerol 3-phosphate  (cytosol)
   Genes: HMPREF0833_RS01645 or HMPREF0833_RS04575

17. Acyl-(acyl carrier protein):phosphate acyltransferase (C14:1) (ACPPAT141)
   H+ + Phosphate + Cis-tetradec-7-enoyl-[acyl-carrier protein] (n-C14:1) -> Acyl carrier protein + Tetradecanoyl-phosphate (n-C14:1)  (cytosol)
   Genes: plsX

18. Acylphosphatase (C14:1) (APH141)
   H2O + Tetradecanoyl-phosphate (n-C14:1) -> 2 H+ + Phosphate + Tetradecenoate (n-C14:1)  (cytosol)

19. 2-acyl-glycerophospho-ethanolamine acyltransferase (n-C14:1) (2AGPEAT141)
   2-Acyl-sn-glycero-3-phosphoethanolamine (n-C14:1) + ATP + Tetradecenoate (n-C14:1) -> AMP + Phosphatidylethanolamine (ditetradec-7-enoyl, n-C14:1) + Diphosphate  (cytosol)

20. Acyl-(acyl carrier protein):phosphate acyltransferase (C16:0) (ACPPAT160)
   H+ + Palmitoyl-ACP (n-C16:0ACP) + Phosphate -> Acyl carrier protein + Hexadecanoyl-phosphate (n-C16:0)  (cytosol)
   Genes: plsX

21. Acyl-phosphate:glycerol-3-phosphate acyltransferase (C16:0) (APG3PAT160)
   Glycerol 3-phosphate + Hexadecanoyl-phosphate (n-C16:0) -> 1-hexadecanoyl-sn-glycerol 3-phosphate + H+ + Phosphate  (cytosol)
   Genes: plsY

22. 1-hexadecanoyl-sn-glycerol 3-phosphate O-acyltransferase (n-C16:0) (AGPAT160), EC 2.3.1.51
   1-hexadecanoyl-sn-glycerol 3-phosphate + Palmitoyl-ACP (n-C16:0ACP) -> Acyl carrier protein + 1,2-dihexadecanoyl-sn-glycerol 3-phosphate  (cytosol)

23. CDP-diacylglycerol synthetase (n-C16:0) (DASYN160), EC 2.7.7.41
   CTP + H+ + 1,2-dihexadecanoyl-sn-glycerol 3-phosphate -> CDP-1,2-dihexadecanoylglycerol + Diphosphate  (cytosol)
   Genes: HMPREF0833_RS01950

24. CDPPT160
   CDP-1,2-dihexadecanoylglycerol + Myo-Inositol -> CMP + H+ + Phosphatidyl 1D myo inositol  (cytosol)

25. Phosphatidylserine syntase (n-C16:0) (PSSA160), EC 2.7.8.8
   CDP-1,2-dihexadecanoylglycerol + L-Serine -> CMP + H+ + Phosphatidylserine (dihexadecanoyl, n-C16:0)  (cytosol)

26. Phosphatidylserine decarboxylase (n-C16:0) (PSD160), EC 4.1.1.65
   H+ + Phosphatidylserine (dihexadecanoyl, n-C16:0) -> CO2 + Phosphatidylethanolamine (dihexadecanoyl, n-C16:0)  (cytosol)

27. Acyl-(acyl carrier protein):phosphate acyltransferase (C16:1) (ACPPAT161)
   H+ + Cis-hexadec-9-enoyl-[acyl-carrier protein] (n-C16:1) + Phosphate -> Acyl carrier protein + Hexadecanoyl-phosphate (n-C16:1)  (cytosol)
   Genes: plsX

28. Acyl-phosphate:glycerol-3-phosphate acyltransferase (C16:1) (APG3PAT161)
   Glycerol 3-phosphate + Hexadecanoyl-phosphate (n-C16:1) -> 1-hexadec-9-enoyl-sn-glycerol 3-phosphate + H+ + Phosphate  (cytosol)
   Genes: plsY

29. 1-hexadec-7-enoyl-sn-glycerol 3-phosphate O-acyltransferase (n-C16:1) (AGPAT161), EC 2.3.1.51
   1-hexadec-9-enoyl-sn-glycerol 3-phosphate + Cis-hexadec-9-enoyl-[acyl-carrier protein] (n-C16:1) -> Acyl carrier protein + 1,2-dihexadec-9-enoyl-sn-glycerol 3-phosphate  (cytosol)

30. Acyl-(acyl carrier protein):phosphate acyltransferase (C18:0) (ACPPAT180)
   H+ + Octadecanoyl-ACP (n-C18:0ACP) + Phosphate -> Acyl carrier protein + Octadecanoyl-phosphate (n-C18:0)  (cytosol)
   Genes: plsX

31. Acyl-phosphate:glycerol-3-phosphate acyltransferase (C18:0) (APG3PAT180)
   Glycerol 3-phosphate + Octadecanoyl-phosphate (n-C18:0) -> 1-octadecanoyl-sn-glycerol 3-phosphate + H+ + Phosphate  (cytosol)
   Genes: plsY

32. 1-octadecanoyl-sn-glycerol 3-phosphate O-acyltransferase (n-C18:0) (AGPAT180), EC 2.3.1.51
   1-octadecanoyl-sn-glycerol 3-phosphate + Octadecanoyl-ACP (n-C18:0ACP) -> Acyl carrier protein + 1,2-dioctadecanoyl-sn-glycerol 3-phosphate  (cytosol)

33. CDP-diacylglycerol synthetase (n-C18:0) (DASYN180), EC 2.7.7.41
   CTP + H+ + 1,2-dioctadecanoyl-sn-glycerol 3-phosphate -> CDP-1,2-dioctadecanoylglycerol + Diphosphate  (cytosol)
   Genes: HMPREF0833_RS01950

34. Phosphatidylserine syntase (n-C18:0) (PSSA180), EC 2.7.8.8
   CDP-1,2-dioctadecanoylglycerol + L-Serine -> CMP + H+ + Phosphatidylserine (dioctadecanoyl, n-C18:0)  (cytosol)

35. Phosphatidylserine decarboxylase (n-C18:0) (PSD180), EC 4.1.1.65
   H+ + Phosphatidylserine (dioctadecanoyl, n-C18:0) -> CO2 + Phosphatidylethanolamine (dioctadecanoyl, n-C18:0)  (cytosol)

36. Phosphatidate phosphatase (n-C18:0) (PAPA180)
   H2O + 1,2-dioctadecanoyl-sn-glycerol 3-phosphate -> 1,2-Diacyl-sn-glycerol (dioctadecanoyl, n-C18:0) + Phosphate  (cytosol)

37. Diacylglycerol kinase (n-C18:0) (DAGK180)
   1,2-Diacyl-sn-glycerol (dioctadecanoyl, n-C18:0) + ATP -> ADP + H+ + 1,2-dioctadecanoyl-sn-glycerol 3-phosphate  (cytosol)
   Genes: HMPREF0833_RS01645 or HMPREF0833_RS04575

38. Acyl-(acyl carrier protein):phosphate acyltransferase (C18:1) (ACPPAT181)
   H+ + Cis-octadec-11-enoyl-[acyl-carrier protein] (n-C18:1) + Phosphate -> Acyl carrier protein + Octadecanoyl-phosphate (n-C18:1)  (cytosol)
   Genes: plsX

39. Acylphosphatase (C18:1) (APH181)
   H2O + Octadecanoyl-phosphate (n-C18:1) -> 2 H+ + Octadecenoate (n-C18:1) + Phosphate  (cytosol)

40. Aldose reductase (acetol) (ALR4x)
   Acetol + H+ + NADH -> (R)-Propane-1,2-diol + NAD+  (cytosol)
   Genes: HMPREF0833_RS08615

41. Diacylglycerol kinase (n-C16:0) (DAGK160), EC 2.7.1.107
   1,2-Diacyl-sn-glycerol (dihexadecanoyl, n-C16:0) + ATP -> ADP + H+ + 1,2-dihexadecanoyl-sn-glycerol 3-phosphate  (cytosol)
   Genes: HMPREF0833_RS01645 or HMPREF0833_RS04575

42. Diacylglycerol kinase (n-C18:1) (DAGK181)
   1,2-Diacyl-sn-glycerol (dioctadec-11-enoyl, n-C18:1) + ATP -> ADP + H+ + 1,2-dioctadec-11-enoyl-sn-glycerol 3-phosphate  (cytosol)
   Genes: HMPREF0833_RS01645 or HMPREF0833_RS04575

43. CDP-diacylglycerol synthetase (n-C18:1) (DASYN181), EC 2.7.7.41
   CTP + H+ + 1,2-dioctadec-11-enoyl-sn-glycerol 3-phosphate -> CDP-1,2-dioctadec-11-enoylglycerol + Diphosphate  (cytosol)
   Genes: HMPREF0833_RS01950

44. Phosphatidylserine syntase (n-C18:1) (PSSA181), EC 2.7.8.8
   CDP-1,2-dioctadec-11-enoylglycerol + L-Serine -> CMP + H+ + Phosphatidylserine (dioctadec-11-enoyl, n-C18:1)  (cytosol)

45. Phosphatidylserine decarboxylase (n-C18:1) (PSD181), EC 4.1.1.65
   H+ + Phosphatidylserine (dioctadec-11-enoyl, n-C18:1) -> CO2 + Phosphatidylethanolamine (dioctadec-11-enoyl, n-C18:1)  (cytosol)

46. Lysophospholipase L2 (2-acylglycerophosphotidate, n-C12:0) (LPLIPAL2A120), EC 3.1.1.5
   2-dodecanoyl-sn-glycerol 3-phosphate + H2O -> Dodecanoate (n-C12:0) + Glycerol 3-phosphate + 2 H+  (cytosol)

47. Glycerol-3-phosphate acyltransferase (C12:0) (G3PAT120), EC 2.3.1.15
   Dodecanoyl-ACP (n-C12:0ACP) + Glycerol 3-phosphate -> 1-dodecanoyl-sn-glycerol 3-phosphate + Acyl carrier protein  (cytosol)
   Genes: plsX

48. Glycerol-3-phosphate acyltransferase (C14:0) (G3PAT140), EC 2.3.1.15
   Glycerol 3-phosphate + Myristoyl-ACP (n-C14:0ACP) -> 1-tetradecanoyl-sn-glycerol 3-phosphate + Acyl carrier protein  (cytosol)
   Genes: plsX

49. Glycerol-3-phosphate acyltransferase (C16:0) (G3PAT160), EC 2.3.1.15
   Glycerol 3-phosphate + Palmitoyl-ACP (n-C16:0ACP) -> 1-hexadecanoyl-sn-glycerol 3-phosphate + Acyl carrier protein  (cytosol)
   Genes: plsX

50. Glycerol-3-phosphate acyltransferase (C16:1) (G3PAT161), EC 2.3.1.15
   Glycerol 3-phosphate + Cis-hexadec-9-enoyl-[acyl-carrier protein] (n-C16:1) -> 1-hexadec-9-enoyl-sn-glycerol 3-phosphate + Acyl carrier protein  (cytosol)
   Genes: plsX

51. Glycerol-3-phosphate acyltransferase (C18:0) (G3PAT180), EC 2.3.1.15
   Glycerol 3-phosphate + Octadecanoyl-ACP (n-C18:0ACP) -> 1-octadecanoyl-sn-glycerol 3-phosphate + Acyl carrier protein  (cytosol)
   Genes: plsX

52. Glycerol-3-phosphate acyltransferase (C18:1) (G3PAT181), EC 2.3.1.15
   Glycerol 3-phosphate + Cis-octadec-11-enoyl-[acyl-carrier protein] (n-C18:1) -> 1-octadec-11-enoyl-sn-glycerol 3-phosphate + Acyl carrier protein  (cytosol)
   Genes: plsX

53. 1-octadec-7-enoyl-sn-glycerol 3-phosphate O-acyltransferase (n-C18:1) (AGPAT181), EC 2.3.1.51
   1-octadec-11-enoyl-sn-glycerol 3-phosphate + Cis-octadec-11-enoyl-[acyl-carrier protein] (n-C18:1) -> Acyl carrier protein + 1,2-dioctadec-11-enoyl-sn-glycerol 3-phosphate  (cytosol)

54. Glycerol-3-phosphate dehydrogenase (NAD) (G3PD1), EC 1.1.1.94
   Glycerol 3-phosphate + NAD+ <-> Dihydroxyacetone phosphate + H+ + NADH  (cytosol)
   Genes: HMPREF0833_RS06525

55. Lysophospholipase L2 (2-acylglycerophosphotidate, n-C14:0) (LPLIPAL2A140), EC 3.1.1.5
   2-tetradecanoyl-sn-glycerol 3-phosphate + H2O -> Glycerol 3-phosphate + 2 H+ + Tetradecanoate (n-C14:0)  (cytosol)

56. Lysophospholipase L2 (2-acylglycerophosphotidate, n-C16:1) (LPLIPAL2A161)
   2-hexadec-9-enoyl-sn-glycerol 3-phosphate + H2O -> Glycerol 3-phosphate + 2 H+ + Hexadecenoate (n-C16:1)  (cytosol)

57. Lysophospholipase L2 (2-acylglycerophosphotidate, n-C18:0) (LPLIPAL2A180), EC 3.1.1.5
   2-octadecanoyl-sn-glycerol 3-phosphate + H2O -> Glycerol 3-phosphate + 2 H+ + Octadecanoate (n-C18:0)  (cytosol)

58. Phosphatidate phosphatase (periplasmic, n-C18:1) (PAPA181pp)
   H2O + 1,2-dioctadec-11-enoyl-sn-glycerol 3-phosphate -> 1,2-Diacyl-sn-glycerol (dioctadec-11-enoyl, n-C18:1) + Phosphate  (periplasm)

59. Phospholipase A1 (phosphatidate, n-C12:0) (periplasm) (PLIPA1A120pp), EC 3.1.1.32
   H2O + 1,2-didodecanoyl-sn-glycerol 3-phosphate -> 2-dodecanoyl-sn-glycerol 3-phosphate + Dodecanoate (n-C12:0)  (periplasm)

60. Phospholipase A1 (phosphatidate, n-C14:0) (periplasm) (PLIPA1A140pp), EC 3.1.1.32
   H2O + 1,2-ditetradecanoyl-sn-glycerol 3-phosphate -> 2-tetradecanoyl-sn-glycerol 3-phosphate + Tetradecanoate (n-C14:0)  (periplasm)

61. Phospholipase A1 (phosphatidate, n-C16:1) (periplasm) (PLIPA1A161pp)
   H2O + 1,2-dihexadec-9-enoyl-sn-glycerol 3-phosphate -> 2-hexadec-9-enoyl-sn-glycerol 3-phosphate + Hexadecenoate (n-C16:1)  (periplasm)

62. Phospholipase A1 (phosphatidate, n-C18:0) (periplasm) (PLIPA1A180pp), EC 3.1.1.32
   H2O + 1,2-dioctadecanoyl-sn-glycerol 3-phosphate -> 2-octadecanoyl-sn-glycerol 3-phosphate + Octadecanoate (n-C18:0)  (periplasm)

63. Phospholipase A1 (phosphatidylethanolamine, n-C14:1) (periplasm) (PLIPA1E141pp)
   H2O + Phosphatidylethanolamine (ditetradec-7-enoyl, n-C14:1) -> 2-Acyl-sn-glycero-3-phosphoethanolamine (n-C14:1) + H+ + Tetradecenoate (n-C14:1)  (periplasm)

64. Phospholipase A2 (phosphatidate, n-C16:0) (periplasm) (PLIPA2A160pp), EC 3.1.1.4
   H2O + 1,2-dihexadecanoyl-sn-glycerol 3-phosphate -> 1-hexadecanoyl-sn-glycerol 3-phosphate + H+ + Hexadecanoate (n-C16:0)  (periplasm)

65. Lysophospholipase L1 (2-acylglycerophosphotidate, n-C16:0) (periplasm) (LPLIPAL1A160pp), EC 3.1.1.5
   1-hexadecanoyl-sn-glycerol 3-phosphate + H2O -> Glycerol 3-phosphate + H+ + Hexadecanoate (n-C16:0)  (periplasm)

66. Phospholipase A2 (phosphatidylethanolamine, n-C12:0) (periplasm) (PLIPA2E120pp)
   H2O + Phosphatidylethanolamine (didodecanoyl, n-C12:0) -> 1-Acyl-sn-glycero-3-phosphoethanolamine (n-C12:0) + Dodecanoate (n-C12:0) + H+  (periplasm)

67. Lysophospholipase L1 (2-acylglycerophosphoethanolamine, n-C12:0) (periplasm) (LPLIPAL1E120pp)
   1-Acyl-sn-glycero-3-phosphoethanolamine (n-C12:0) + H2O -> Dodecanoate (n-C12:0) + Sn-Glycero-3-phosphoethanolamine + H+  (periplasm)

68. Phospholipase A2 (phosphatidylethanolamine, n-C14:0) (periplasm) (PLIPA2E140pp)
   H2O + Phosphatidylethanolamine (ditetradecanoyl, n-C14:0) -> 1-Acyl-sn-glycero-3-phosphoethanolamine (n-C14:0) + H+ + Tetradecanoate (n-C14:0)  (periplasm)

69. Lysophospholipase L1 (2-acylglycerophosphoethanolamine, n-C14:0) (periplasm) (LPLIPAL1E140pp)
   1-Acyl-sn-glycero-3-phosphoethanolamine (n-C14:0) + H2O -> Sn-Glycero-3-phosphoethanolamine + H+ + Tetradecanoate (n-C14:0)  (periplasm)

70. Phospholipase A2 (phosphatidylethanolamine, n-C16:0) (periplasm) (PLIPA2E160pp)
   H2O + Phosphatidylethanolamine (dihexadecanoyl, n-C16:0) -> 1-Acyl-sn-glycero-3-phosphoethanolamine (n-C16:0) + H+ + Hexadecanoate (n-C16:0)  (periplasm)

71. Lysophospholipase L1 (2-acylglycerophosphoethanolamine, n-C16:0) (periplasm) (LPLIPAL1E160pp)
   1-Acyl-sn-glycero-3-phosphoethanolamine (n-C16:0) + H2O -> Sn-Glycero-3-phosphoethanolamine + H+ + Hexadecanoate (n-C16:0)  (periplasm)

72. Phospholipase A2 (phosphatidylethanolamine, n-C18:0) (periplasm) (PLIPA2E180pp)
   H2O + Phosphatidylethanolamine (dioctadecanoyl, n-C18:0) -> 1-Acyl-sn-glycero-3-phosphoethanolamine (n-C18:0) + H+ + Octadecanoate (n-C18:0)  (periplasm)

73. Lysophospholipase L1 (2-acylglycerophosphoethanolamine, n-C18:0) (periplasm) (LPLIPAL1E180pp)
   1-Acyl-sn-glycero-3-phosphoethanolamine (n-C18:0) + H2O -> Sn-Glycero-3-phosphoethanolamine + H+ + Octadecanoate (n-C18:0)  (periplasm)

74. Phospholipase A2 (phosphatidylethanolamine, n-C18:1) (periplasm) (PLIPA2E181pp)
   H2O + Phosphatidylethanolamine (dioctadec-11-enoyl, n-C18:1) -> 1-Acyl-sn-glycero-3-phosphoethanolamine (n-C18:1) + H+ + Octadecenoate (n-C18:1)  (periplasm)

75. Lysophospholipase L1 (2-acylglycerophosphoethanolamine, n-C18:1) (periplasm) (LPLIPAL1E181pp)
   1-Acyl-sn-glycero-3-phosphoethanolamine (n-C18:1) + H2O -> Sn-Glycero-3-phosphoethanolamine + H+ + Octadecenoate (n-C18:1)  (periplasm)